Cardiolipin Biosynthesis CL(18:2(9Z,11Z)/18:2(9Z,12Z)/18:2(9Z,12Z)/20:4(5Z,8Z,11Z,14Z)) (SMP0294169, PW299796)

Organism: Mus musculus
Category: Metabolite Pathway / Metabolic
Propagated by homology from SMP0216583

Reactions among these elements:
1. Dihydroxyacetone phosphate + NADH => Glycerol 3-phosphate + NAD; catalysed by Glycerol-3-phosphate dehydrogenase [NAD(+)], cytoplasmic (Gpd1)

Proteins:
Glycerol-3-phosphate dehydrogenase [NAD(+)], cytoplasmic (Gpd1, P13707); Glycerol-3-phosphate dehydrogenase [NAD(+)], cytoplasmic (Gpd1, Q5DTS5); Glycerol-3-phosphate acyltransferase

Genes in the diagram:
Gpam

Metabolites:
(9Z,11Z)-Octadecadienoyl-CoA; Coenzyme A; Dihydroxyacetone phosphate; Glycerol 3-phosphate; Hydrogen Ion; NAD; NADH

Description:
Cardiolipin (CL) is an important component of the inner mitochondrial membrane where it constitutes about 20% of the total lipid composition. It is essential for the optimal function of numerous enzymes that are involved in mitochondrial energy metabolism (Wikipedia). Cardiolipin biosynthesis occurs mainly in the mitochondria, but there also exists an alternative synthesis route for CDP-diacylglycerol that takes place in the endoplasmic reticulum. This second route may supplement this pathway. All membrane-localized enzymes are coloured dark green in the image. First, dihydroxyacetone phosphate (or glycerone phosphate) from glycolysis is used by the cytosolic enzyme glycerol-3-phosphate dehydrogenase [NAD(+)] to synthesize sn-glycerol 3-phosphate. Second, the mitochondrial outer membrane enzyme glycerol-3-phosphate acyltransferase esterifies an acyl-group to the sn-1 position of sn-glycerol 3-phosphate to form 1-acyl-sn-glycerol 3-phosphate (lysophosphatidic acid or LPA). Third, the enzyme 1-acyl-sn-glycerol-3-phosphate acyltransferase converts LPA into phosphatidic acid (PA or 1,2-diacyl-sn-glycerol 3-phosphate) by esterifying an acyl-group to the sn-2 position of the glycerol backbone. PA is then transferred to the inner mitochondrial membrane to continue cardiolipin synthesis. Fourth, magnesium-dependent phosphatidate cytidylyltransferase catalyzes the conversion of PA into CDP-diacylglycerol. Fifth, CDP-diacylglycerol--glycerol-3-phosphate 3-phosphatidyltransferase synthesizes phosphatidylglycerophosphate (PGP). Sixth, phosphatidylglycerophosphatase and protein-tyrosine phosphatase dephosphorylates PGP to form phosphatidylglycerol (PG). Last, cardiolipin synthase catalyzes the synthesis of cardiolipin by transferring a phosphatidyl group from a second CDP-diacylglycerol to PG. It requires a divalent metal cation cofactor.

References:
PMID 3027100, PMID 3755721, PMID 3015943, PMID 1721057, PMID 16682971, PMID 16141072